Fluorobenzoate degradation in Klebsiella quasipneumoniae 700603
Subsystem of AGORA2 Klebsiella quasipneumoniae 700603, a genome-scale metabolic model of Klebsiella quasipneumoniae 700603, version 2.01. It holds 10 reactions and 4 genes.
Reactions are grouped by the subsystem they have in other AGORA2 strains.

1. 2-fluorobenzoate,NADH:oxygen oxidoreductase (1,2-hydroxylating)
   2-Fluorobenzoate + H+ + NADH + O2 → 2-Fluorocyclohexadiene-cis,cis-1,2-diol-1-carboxylate + NAD+  (cytoplasm)
   Genes: WP_004151769.1

2. 2-fluorobenzoate,NADH:oxygen oxidoreductase (1,2-hydroxylating)
   2-Fluorobenzoate + H+ + NADH + O2 → 6-Fluorocyclohexadiene-cis,cis-1,2-diol-1-carboxylate + NAD+  (cytoplasm)
   Genes: WP_004151769.1

3. 3-fluorobenzoate,NADH:oxygen oxidoreductase (1,2-hydroxylating)
   3-Fluorobenzoate + H+ + NADH + O2 → 3-Fluorocyclohexadiene-cis,cis-1,2-diol-1-carboxylate + NAD+  (cytoplasm)
   Genes: WP_004151769.1

4. 3-fluorocyclohexadiene-cis,cis-1,2-diol-1-carboxylate:NAD+oxidoreductase (decarboxylating)
   3-Fluorocyclohexadiene-cis,cis-1,2-diol-1-carboxylate + NAD+ → 3-Fluorocatechol + CO2 + NADH  (cytoplasm)
   Genes: WP_004885753.1

5. 3-fluorocatechol:oxygen 1,2-oxidoreductase
   3-Fluorocatechol + O2 ⇌ 2-Fluoro-cis,cis-muconate + 2 H+  (cytoplasm)
   Genes: KP700603_RS19015 or WP_004202696.1

6. 3-fluorobenzoate,NADH:oxygen oxidoreductase (1,2-hydroxylating)
   3-Fluorobenzoate + H+ + NADH + O2 → 5-Fluorocyclohexadiene-cis,cis-1,2-diol-1-carboxylate + NAD+  (cytoplasm)
   Genes: WP_004151769.1

7. 5-Fluorocyclohexadiene-cis,cis-1,2-diol-1-carboxylate:NAD+oxidoreductase (decarboxylating)
   5-Fluorocyclohexadiene-cis,cis-1,2-diol-1-carboxylate + NAD+ ⇌ 4-Fluorocatechol + CO2 + NADH  (cytoplasm)
   Genes: WP_004885753.1

8. 4-fluorocyclohexadiene-cis,cis-1,2-diol-1-carboxylate:NAD+oxidoreductase (decarboxylating)
   4-Fluorocyclohexadiene-cis,cis-1,2-diol-1-carboxylate + NAD+ ⇌ 4-Fluorocatechol + CO2 + NADH  (cytoplasm)
   Genes: WP_004885753.1

9. 4-fluorocatechol:oxygen 1,2-oxidoreductase
   4-Fluorocatechol + O2 ⇌ 3-Fluoro-cis,cis-muconate + 2 H+  (cytoplasm)
   Genes: KP700603_RS19015 or WP_004202696.1

10. 4-fluorobenzoate,NADH:oxygen oxidoreductase (1,2-hydroxylating)
   4-Fluorobenzoate + H+ + NADH + O2 → 4-Fluorocyclohexadiene-cis,cis-1,2-diol-1-carboxylate + NAD+  (cytoplasm)
   Genes: WP_004151769.1